Glyoxylate and dicarboxylate metabolism in Kluyvera cryocrescens L2
Subsystem of AGORA2 Kluyvera cryocrescens L2, a genome-scale metabolic model of Kluyvera cryocrescens L2, version 2.01. It holds 7 reactions and 20 genes.
Reactions are grouped by the subsystem they have in other AGORA2 strains.

- Formate + Nicotinamide adenine dinucleotide -> Carbon dioxide + Nicotinamide adenine dinucleotide - reduced in the cytoplasm. Formate Dehydrogenase (EC 1.2.1.2), encoded by KP80_RS19915 or KP80_RS08930 or KP80_RS08940 or KP80_RS08945 or KP80_RS08935 or KP80_RS01985 or KP80_RS13585 or KP80_RS13590 or KP80_RS19925 or KP80_RS13575 or KP80_RS19920 or KP80_RS13580 or KP80_RS13595.
- Coenzyme A + proton + L-malate <-> Acetyl-CoA + glyoxylate + Water in the cytoplasm. Glyoxylate synthase, reversible (EC 2.3.3.9), encoded by KP80_RS01420.
- glyoxylate + Water + Nicotinamide adenine dinucleotide -> 2 proton + Nicotinamide adenine dinucleotide - reduced + oxalate(2-) in the cytoplasm. Glyoxylate Oxidase, encoded by KP80_RS06445 or KP80_RS20235 or KP80_RS02300.
- proton + (S)-lactaldehyde + Nicotinamide adenine dinucleotide - reduced <-> (S)-propane-1,2-diol + Nicotinamide adenine dinucleotide in the cytoplasm. lacaldehyde reductase (S-propane-1,2-diol forming) (EC 1.1.1.77), encoded by KP80_RS03060.
- 2-phosphonatoglycolate(3-) + Water -> glycolate + hydrogenphosphate in the cytoplasm. Phosphoglycolate Phosphatase (EC 3.1.3.18), encoded by KP80_RS06670.
- 2-Hydroxy-3-oxopropanoate + proton + Nicotinamide adenine dinucleotide - reduced -> D-glycerate + Nicotinamide adenine dinucleotide in the cytoplasm. tartronate semialdehyde reductase irreversible, encoded by KP80_RS11025.
- 2-Hydroxy-3-oxopropanoate + proton + Nicotinamide adenine dinucleotide phosphate - reduced <-> D-glycerate + Nicotinamide adenine dinucleotide phosphate in the cytoplasm. tartronate semialdehyde reductase, NADP (EC 1.1.1.60), encoded by KP80_RS11025.